Pathway: Biosynthesis of secondary metabolites - Cytobacillus oceanisediminis (part 1 of 3)
KEGG pathway bon01110
Organism: Cytobacillus oceanisediminis (Prokaryotes > Bacteria > Bacilli > Cytobacillus)
Derived from the reference map by orthology, which does not show that the pathway is active here.
Class: Pathway map

## Valine/isoleucine biosynthesis, pyruvate => valine / 2-oxobutanoate => isoleucine (module M00019, complete in this genome)
1. Pyruvate <=> (S)-2-Acetolactate. (S)-2-Acetolactate + CO2 <=> 2 Pyruvate (R00226, EC 2.2.1.6). Catalysed by acetolactate synthase I/II/III large subunit: A361_14280, A361_21880; acetolactate synthase I/III small subunit: A361_21875.
2. (S)-2-Acetolactate <=> 3-Hydroxy-3-methyl-2-oxobutanoic acid (R05071, EC 1.1.1.86). Catalysed by ketol-acid reductoisomerase: A361_21870.
3. 3-Hydroxy-3-methyl-2-oxobutanoic acid <=> (R)-2,3-Dihydroxy-3-methylbutanoate. (R)-2,3-Dihydroxy-3-methylbutanoate + NADP+ <=> 3-Hydroxy-3-methyl-2-oxobutanoic acid + NADPH + H+ (R04440, EC 1.1.1.86). Catalysed by ketol-acid reductoisomerase: A361_21870.
* Alternative to steps 2-3: (S)-2-Acetolactate => (R)-2,3-Dihydroxy-3-methylbutanoate. (R)-2,3-Dihydroxy-3-methylbutanoate + NADP+ <=> (S)-2-Acetolactate + NADPH + H+ (R04439, EC 1.1.1.86). Catalysed by ketol-acid reductoisomerase: A361_21870.
4. (R)-2,3-Dihydroxy-3-methylbutanoate <=> 3-Methyl-2-oxobutanoic acid. (R)-2,3-Dihydroxy-3-methylbutanoate <=> 3-Methyl-2-oxobutanoic acid + H2O (R04441, EC 4.2.1.9). Catalysed by dihydroxy-acid dehydratase: A361_18910.
5. 3-Methyl-2-oxobutanoic acid <=> L-Valine. L-Valine + 2-Oxoglutarate <=> 3-Methyl-2-oxobutanoic acid + L-Glutamate (R01214, EC 2.6.1.42). Catalysed by branched-chain amino acid aminotransferase: A361_12620.
6. New starting compound: 2-Oxobutanoate <=> (S)-2-Aceto-2-hydroxybutanoate. Pyruvate + 2-Oxobutanoate <=> (S)-2-Aceto-2-hydroxybutanoate + CO2 (R08648, EC 2.2.1.6). Catalysed by acetolactate synthase I/II/III large subunit: A361_14280, A361_21880; acetolactate synthase I/III small subunit: A361_21875.
7. (S)-2-Aceto-2-hydroxybutanoate <=> (R)-3-Hydroxy-3-methyl-2-oxopentanoate (R05069, EC 1.1.1.86). Catalysed by ketol-acid reductoisomerase: A361_21870.
8. (R)-3-Hydroxy-3-methyl-2-oxopentanoate <=> (R)-2,3-Dihydroxy-3-methylpentanoate. (R)-2,3-Dihydroxy-3-methylpentanoate + NADP+ <=> (R)-3-Hydroxy-3-methyl-2-oxopentanoate + NADPH + H+ (R05068, EC 1.1.1.86). Catalysed by ketol-acid reductoisomerase: A361_21870.
9. (R)-2,3-Dihydroxy-3-methylpentanoate <=> (S)-3-Methyl-2-oxopentanoic acid. (R)-2,3-Dihydroxy-3-methylpentanoate <=> (S)-3-Methyl-2-oxopentanoic acid + H2O (R05070, EC 4.2.1.9). Catalysed by dihydroxy-acid dehydratase: A361_18910.
10. (S)-3-Methyl-2-oxopentanoic acid <=> L-Isoleucine. L-Isoleucine + 2-Oxoglutarate <=> (S)-3-Methyl-2-oxopentanoic acid + L-Glutamate (R02199, EC 2.6.1.42). Catalysed by branched-chain amino acid aminotransferase: A361_12620.

## Histidine biosynthesis, PRPP => histidine (module M00026, complete in this genome)
1. 5-Phospho-alpha-D-ribose 1-diphosphate <=> 1-(5-Phospho-D-ribosyl)-ATP. 1-(5-Phospho-D-ribosyl)-ATP + Diphosphate <=> ATP + 5-Phospho-alpha-D-ribose 1-diphosphate (R01071, EC 2.4.2.17). Catalysed by ATP phosphoribosyltransferase: A361_24380; ATP phosphoribosyltransferase regulatory subunit: A361_24385.
2. 1-(5-Phospho-D-ribosyl)-ATP <=> Phosphoribosyl-AMP. 1-(5-Phospho-D-ribosyl)-ATP + H2O <=> Phosphoribosyl-AMP + Diphosphate (R04035, EC 3.6.1.31). Catalysed by phosphoribosyl-AMP cyclohydrolase / phosphoribosyl-ATP pyrophosphohydrolase: A361_24350.
3. Phosphoribosyl-AMP <=> 5-(5-Phospho-D-ribosylaminoformimino)-1-(5-phosphoribosyl)-imidazole-4-carboxamide. Phosphoribosyl-AMP + H2O <=> 5-(5-Phospho-D-ribosylaminoformimino)-1-(5-phosphoribosyl)-imidazole-4-carboxamide (R04037, EC 3.5.4.19). Catalysed by phosphoribosyl-AMP cyclohydrolase / phosphoribosyl-ATP pyrophosphohydrolase: A361_24350.
4. 5-(5-Phospho-D-ribosylaminoformimino)-1-(5-phosphoribosyl)-imidazole-4-carboxamide <=> N-(5'-Phospho-D-1'-ribulosylformimino)-5-amino-1-(5''-phospho-D-ribosyl)-4-imidazolecarboxamide (R04640, EC 5.3.1.16). Catalysed by phosphoribosylformimino-5-aminoimidazole carboxamide ribotide isomerase: A361_24360.
5. N-(5'-Phospho-D-1'-ribulosylformimino)-5-amino-1-(5''-phospho-D-ribosyl)-4-imidazolecarboxamide <=> D-erythro-1-(Imidazol-4-yl)glycerol 3-phosphate. N-(5'-Phospho-D-1'-ribulosylformimino)-5-amino-1-(5''-phospho-D-ribosyl)-4-imidazolecarboxamide + L-Glutamine <=> D-erythro-1-(Imidazol-4-yl)glycerol 3-phosphate + 1-(5'-Phosphoribosyl)-5-amino-4-imidazolecarboxamide + L-Glutamate (R04558, EC 4.3.2.10). Catalysed by imidazole glycerol-phosphate synthase subunit HisF: A361_24355; imidazole glycerol-phosphate synthase subunit HisH: hisH (A361_24365).
6. D-erythro-1-(Imidazol-4-yl)glycerol 3-phosphate <=> 3-(Imidazol-4-yl)-2-oxopropyl phosphate. D-erythro-1-(Imidazol-4-yl)glycerol 3-phosphate <=> 3-(Imidazol-4-yl)-2-oxopropyl phosphate + H2O (R03457, EC 4.2.1.19). Catalysed by imidazoleglycerol-phosphate dehydratase: A361_24370.
7. 3-(Imidazol-4-yl)-2-oxopropyl phosphate <=> L-Histidinol phosphate. L-Histidinol phosphate + 2-Oxoglutarate <=> 3-(Imidazol-4-yl)-2-oxopropyl phosphate + L-Glutamate (R03243, EC 2.6.1.9). Catalysed by histidinol-phosphate aminotransferase: A361_12145, A361_19440.
8. L-Histidinol phosphate <=> L-Histidinol. L-Histidinol phosphate + H2O <=> L-Histidinol + Orthophosphate (R03013, EC 3.1.3.15). Catalysed by histidinol-phosphatase (PHP family): A361_19680, A361_22405.
9. L-Histidinol <=> L-Histidinal. L-Histidinol + NAD+ <=> L-Histidinal + NADH + H+ (R03012, EC 1.1.1.23). Catalysed by histidinol dehydrogenase: A361_24375.
10. L-Histidinal <=> L-Histidine. L-Histidinal + H2O + NAD+ <=> L-Histidine + NADH + H+ (R01163, EC 1.1.1.23). Catalysed by histidinol dehydrogenase: A361_24375.

## Riboflavin biosynthesis, plants and bacteria, GTP => riboflavin/FMN/FAD (module M00125, complete in this genome)
1. GTP <=> 2,5-Diamino-6-(5-phospho-D-ribosylamino)pyrimidin-4(3H)-one. GTP + 4 H2O <=> Formate + 2,5-Diamino-6-(5-phospho-D-ribosylamino)pyrimidin-4(3H)-one + 2 Orthophosphate (R00425, EC 3.5.4.25). Catalysed by 3,4-dihydroxy 2-butanone 4-phosphate synthase / GTP cyclohydrolase II: A361_18440.
2. 2,5-Diamino-6-(5-phospho-D-ribosylamino)pyrimidin-4(3H)-one <=> 5-Amino-6-(5'-phosphoribosylamino)uracil. 2,5-Diamino-6-(5-phospho-D-ribosylamino)pyrimidin-4(3H)-one + H2O <=> 5-Amino-6-(5'-phosphoribosylamino)uracil + Ammonia (R03459, EC 3.5.4.26). Catalysed by diaminohydroxyphosphoribosylaminopyrimidine deaminase / 5-amino-6-(5-phosphoribosylamino)uracil reductase: A361_18450.
3. 5-Amino-6-(5'-phosphoribosylamino)uracil <=> 5-Amino-6-(5'-phospho-D-ribitylamino)uracil. 5-Amino-6-(5'-phospho-D-ribitylamino)uracil + NADP+ <=> 5-Amino-6-(5'-phosphoribosylamino)uracil + NADPH + H+ (R03458, EC 1.1.1.193). Catalysed by diaminohydroxyphosphoribosylaminopyrimidine deaminase / 5-amino-6-(5-phosphoribosylamino)uracil reductase: A361_18450.
4. 5-Amino-6-(5'-phospho-D-ribitylamino)uracil <=> 5-Amino-6-(1-D-ribitylamino)uracil. 5-Amino-6-(5'-phospho-D-ribitylamino)uracil + H2O <=> 5-Amino-6-(1-D-ribitylamino)uracil + Orthophosphate (R07280, EC 3.1.3.104). Catalysed by 5-amino-6-(5-phospho-D-ribitylamino)uracil phosphatase: A361_07345, A361_13375.
5. New starting compound: D-Ribulose 5-phosphate <=> L-3,4-Dihydroxybutan-2-one 4-phosphate. D-Ribulose 5-phosphate <=> L-3,4-Dihydroxybutan-2-one 4-phosphate + Formate (R07281, EC 4.1.99.12). Catalysed by 3,4-dihydroxy 2-butanone 4-phosphate synthase / GTP cyclohydrolase II: A361_18440.
6. 5-Amino-6-(1-D-ribitylamino)uracil + L-3,4-Dihydroxybutan-2-one 4-phosphate <=> 6,7-Dimethyl-8-(D-ribityl)lumazine. 5-Amino-6-(1-D-ribitylamino)uracil + L-3,4-Dihydroxybutan-2-one 4-phosphate <=> 6,7-Dimethyl-8-(D-ribityl)lumazine + 2 H2O + Orthophosphate (R04457, EC 2.5.1.78). Catalysed by 6,7-dimethyl-8-ribityllumazine synthase: ribH (A361_18435).
7. 6,7-Dimethyl-8-(D-ribityl)lumazine <=> Riboflavin. 2 6,7-Dimethyl-8-(D-ribityl)lumazine <=> Riboflavin + 5-Amino-6-(1-D-ribitylamino)uracil (R00066, EC 2.5.1.9). Catalysed by riboflavin synthase: A361_18445.
8. Riboflavin <=> FMN. ATP + Riboflavin <=> ADP + FMN (R00549, EC 2.7.1.26). Catalysed by riboflavin kinase / FMN adenylyltransferase: A361_09940.
9. FMN <=> FAD. ATP + FMN <=> Diphosphate + FAD (R00161, EC 2.7.7.2). Catalysed by riboflavin kinase / FMN adenylyltransferase: A361_09940.

## Menaquinone biosynthesis, chorismate (+ polyprenyl-PP) => menaquinol (module M00116, complete in this genome)
1. Chorismate <=> Isochorismate (R01717, EC 5.4.4.2). Catalysed by menaquinone-specific isochorismate synthase: A361_22885.
2. Isochorismate <=> 2-Succinyl-5-enolpyruvyl-6-hydroxy-3-cyclohexene-1-carboxylate. Isochorismate + 2-Oxoglutarate <=> 2-Succinyl-5-enolpyruvyl-6-hydroxy-3-cyclohexene-1-carboxylate + CO2 (R08165, EC 2.2.1.9). Catalysed by 2-succinyl-5-enolpyruvyl-6-hydroxy-3-cyclohexene-1-carboxylate synthase: A361_22880.
3. 2-Succinyl-5-enolpyruvyl-6-hydroxy-3-cyclohexene-1-carboxylate <=> (1R,6R)-6-Hydroxy-2-succinylcyclohexa-2,4-diene-1-carboxylate. 2-Succinyl-5-enolpyruvyl-6-hydroxy-3-cyclohexene-1-carboxylate <=> (1R,6R)-6-Hydroxy-2-succinylcyclohexa-2,4-diene-1-carboxylate + Pyruvate (R08166, EC 4.2.99.20). Catalysed by 2-succinyl-6-hydroxy-2,4-cyclohexadiene-1-carboxylate synthase: A361_22875.
4. (1R,6R)-6-Hydroxy-2-succinylcyclohexa-2,4-diene-1-carboxylate <=> 2-Succinylbenzoate. 2-Succinylbenzoate + H2O <=> (1R,6R)-6-Hydroxy-2-succinylcyclohexa-2,4-diene-1-carboxylate (R04031, EC 4.2.1.113). Catalysed by o-succinylbenzoate synthase: A361_08040, A361_14900, A361_16095, A361_22860, A361_29075.
5. 2-Succinylbenzoate <=> 2-Succinylbenzoyl-CoA. ATP + 2-Succinylbenzoate + CoA <=> AMP + Diphosphate + 2-Succinylbenzoyl-CoA (R04030, EC 6.2.1.26). Catalysed by o-succinylbenzoate---CoA ligase: A361_22865.
6. 2-Succinylbenzoyl-CoA <=> 1,4-Dihydroxy-2-naphthoyl-CoA. 2-Succinylbenzoyl-CoA <=> 1,4-Dihydroxy-2-naphthoyl-CoA + H2O (R07263, EC 4.1.3.36). Catalysed by naphthoate synthase: A361_22870.
7. 1,4-Dihydroxy-2-naphthoyl-CoA <=> 1,4-Dihydroxy-2-naphthoate. 1,4-Dihydroxy-2-naphthoyl-CoA + H2O <=> 1,4-Dihydroxy-2-naphthoate + CoA (R07262, EC 3.1.2.28). Catalysed by 1,4-dihydroxy-2-naphthoyl-CoA hydrolase: A361_23580.
8. 1,4-Dihydroxy-2-naphthoate + all-trans-Polyprenyl diphosphate <=> Demethylmenaquinol. all-trans-Polyprenyl diphosphate + 1,4-Dihydroxy-2-naphthoate <=> Demethylmenaquinol + Diphosphate + CO2 (R10757, EC 2.5.1.74). Catalysed by 1,4-dihydroxy-2-naphthoate polyprenyltransferase: A361_22890.
9. Demethylmenaquinol <=> Menaquinol. Demethylmenaquinol + S-Adenosyl-L-methionine <=> Menaquinol + S-Adenosyl-L-homocysteine (R09736, EC 2.1.1.163). Catalysed by demethylmenaquinone methyltransferase / 2-methoxy-6-polyprenyl-1,4-benzoquinol methylase: A361_19475.

## C5 isoprenoid biosynthesis, non-mevalonate pathway (module M00096, complete in this genome)
1. D-Glyceraldehyde 3-phosphate + Pyruvate <=> 1-Deoxy-D-xylulose 5-phosphate. Pyruvate + D-Glyceraldehyde 3-phosphate <=> 1-Deoxy-D-xylulose 5-phosphate + CO2 (R05636, EC 2.2.1.7). Catalysed by 1-deoxy-D-xylulose-5-phosphate synthase: A361_20165.
2. 1-Deoxy-D-xylulose 5-phosphate <=> 2-C-Methyl-D-erythritol 4-phosphate. 2-C-Methyl-D-erythritol 4-phosphate + NADP+ <=> 1-Deoxy-D-xylulose 5-phosphate + NADPH + H+ (R05688, EC 1.1.1.267). Catalysed by 1-deoxy-D-xylulose-5-phosphate reductoisomerase: A361_09880.
3. 2-C-Methyl-D-erythritol 4-phosphate <=> 4-(Cytidine 5'-diphospho)-2-C-methyl-D-erythritol. 2-C-Methyl-D-erythritol 4-phosphate + CTP <=> 4-(Cytidine 5'-diphospho)-2-C-methyl-D-erythritol + Diphosphate (R05633, EC 2.7.7.60). Catalysed by 2-C-methyl-D-erythritol 4-phosphate cytidylyltransferase: A361_00610.
4. 4-(Cytidine 5'-diphospho)-2-C-methyl-D-erythritol <=> 2-Phospho-4-(cytidine 5'-diphospho)-2-C-methyl-D-erythritol. 4-(Cytidine 5'-diphospho)-2-C-methyl-D-erythritol + ATP <=> 2-Phospho-4-(cytidine 5'-diphospho)-2-C-methyl-D-erythritol + ADP (R05634, EC 2.7.1.148). Catalysed by 4-diphosphocytidyl-2-C-methyl-D-erythritol kinase: ipk (A361_00300).
5. 2-Phospho-4-(cytidine 5'-diphospho)-2-C-methyl-D-erythritol <=> 2-C-Methyl-D-erythritol 2,4-cyclodiphosphate. 2-Phospho-4-(cytidine 5'-diphospho)-2-C-methyl-D-erythritol <=> 2-C-Methyl-D-erythritol 2,4-cyclodiphosphate + CMP (R05637, EC 4.6.1.12). Catalysed by 2-C-methyl-D-erythritol 2,4-cyclodiphosphate synthase: A361_00615.
6. 2-C-Methyl-D-erythritol 2,4-cyclodiphosphate <=> 1-Hydroxy-2-methyl-2-butenyl 4-diphosphate. 2-C-Methyl-D-erythritol 2,4-cyclodiphosphate + 2 Reduced ferredoxin <=> 1-Hydroxy-2-methyl-2-butenyl 4-diphosphate + H2O + 2 Oxidized ferredoxin (R08689, EC 1.17.7.1). Catalysed by (E)-4-hydroxy-3-methylbut-2-enyl-diphosphate synthase: A361_20960. Alternatively: 1-Hydroxy-2-methyl-2-butenyl 4-diphosphate + H2O + Oxidized flavodoxin <=> 2-C-Methyl-D-erythritol 2,4-cyclodiphosphate + Reduced flavodoxin (R10859, EC 1.17.7.3). Catalysed by (E)-4-hydroxy-3-methylbut-2-enyl-diphosphate synthase: A361_20960.
7. 1-Hydroxy-2-methyl-2-butenyl 4-diphosphate <=> Isopentenyl diphosphate. 1-Hydroxy-2-methyl-2-butenyl 4-diphosphate + 2 Reduced ferredoxin + 2 H+ <=> Isopentenyl diphosphate + 2 Oxidized ferredoxin + H2O (R05884, EC 1.17.7.4). Catalysed by 4-hydroxy-3-methylbut-2-en-1-yl diphosphate reductase: A361_21020.
8. Isopentenyl diphosphate <=> Dimethylallyl diphosphate (R01123, EC 5.3.3.2). Catalysed by isopentenyl-diphosphate Delta-isomerase: A361_19545.

## Lysine biosynthesis, DAP aminotransferase pathway, aspartate => lysine (module M00527, complete in this genome)
1. L-Aspartate <=> 4-Phospho-L-aspartate. ATP + L-Aspartate <=> ADP + 4-Phospho-L-aspartate (R00480, EC 2.7.2.4). Catalysed by aspartate kinase: A361_02195, A361_09990, A361_21955.
2. 4-Phospho-L-aspartate <=> L-Aspartate 4-semialdehyde. L-Aspartate 4-semialdehyde + Orthophosphate + NADP+ <=> 4-Phospho-L-aspartate + NADPH + H+ (R02291, EC 1.2.1.11). Catalysed by aspartate-semialdehyde dehydrogenase: A361_09985.
3. L-Aspartate 4-semialdehyde <=> (2S,4S)-4-Hydroxy-2,3,4,5-tetrahydrodipicolinate. L-Aspartate 4-semialdehyde + Pyruvate <=> (2S,4S)-4-Hydroxy-2,3,4,5-tetrahydrodipicolinate + H2O (R10147, EC 4.3.3.7). Catalysed by 4-hydroxy-tetrahydrodipicolinate synthase: A361_09995, A361_24310.
4. (2S,4S)-4-Hydroxy-2,3,4,5-tetrahydrodipicolinate <=> 2,3,4,5-Tetrahydrodipicolinate. 2,3,4,5-Tetrahydrodipicolinate + NAD+ + H2O <=> (2S,4S)-4-Hydroxy-2,3,4,5-tetrahydrodipicolinate + NADH + H+ (R04198, EC 1.17.1.8). Catalysed by 4-hydroxy-tetrahydrodipicolinate reductase: A361_19345. Alternatively: 2,3,4,5-Tetrahydrodipicolinate + NADP+ + H2O <=> (2S,4S)-4-Hydroxy-2,3,4,5-tetrahydrodipicolinate + NADPH + H+ (R04199, EC 1.17.1.8). Catalysed by 4-hydroxy-tetrahydrodipicolinate reductase: A361_19345.
5. 2,3,4,5-Tetrahydrodipicolinate <=> LL-2,6-Diaminoheptanedioate. LL-2,6-Diaminoheptanedioate + 2-Oxoglutarate <=> 2,3,4,5-Tetrahydrodipicolinate + L-Glutamate + H2O (R07613, EC 2.6.1.83). Catalysed by LL-diaminopimelate aminotransferase: A361_14600, A361_18895.
6. LL-2,6-Diaminoheptanedioate <=> meso-2,6-Diaminoheptanedioate (R02735, EC 5.1.1.7). Catalysed by diaminopimelate epimerase: A361_18420.
7. meso-2,6-Diaminoheptanedioate <=> L-Lysine. meso-2,6-Diaminoheptanedioate <=> L-Lysine + CO2 (R00451, EC 4.1.1.20). Catalysed by diaminopimelate decarboxylase: A361_19790.

## Siroheme biosynthesis, glutamyl-tRNA => siroheme (module M00846, complete in this genome)
1. L-Glutamyl-tRNA(Glu) <=> (S)-4-Amino-5-oxopentanoate. L-Glutamyl-tRNA(Glu) + NADPH + H+ <=> (S)-4-Amino-5-oxopentanoate + tRNA(Glu) + NADP+ (R04109, EC 1.2.1.70). Catalysed by glutamyl-tRNA reductase: A361_21790.
2. (S)-4-Amino-5-oxopentanoate <=> 5-Aminolevulinate. 5-Aminolevulinate <=> (S)-4-Amino-5-oxopentanoate (R02272, EC 5.4.3.8). Catalysed by glutamate-1-semialdehyde 2,1-aminomutase: A361_06165, A361_21765.
3. 5-Aminolevulinate <=> Porphobilinogen. 2 5-Aminolevulinate <=> Porphobilinogen + 2 H2O (R00036, EC 4.2.1.24). Catalysed by porphobilinogen synthase: A361_21770.
4. Porphobilinogen <=> Hydroxymethylbilane. 4 Porphobilinogen + H2O <=> Hydroxymethylbilane + 4 Ammonia (R00084, EC 2.5.1.61). Catalysed by hydroxymethylbilane synthase: A361_21780.
5. Hydroxymethylbilane <=> Uroporphyrinogen III. Hydroxymethylbilane <=> Uroporphyrinogen III + H2O (R03165, EC 4.2.1.75). Catalysed by uroporphyrinogen-III synthase: A361_11570, A361_21775.
6. Uroporphyrinogen III <=> Precorrin 2. 2 S-Adenosyl-L-methionine + Uroporphyrinogen III <=> 2 S-Adenosyl-L-homocysteine + Precorrin 2 (R03194, EC 2.1.1.107). Catalysed by uroporphyrin-III C-methyltransferase: A361_13650, A361_15100.
7. Precorrin 2 <=> Sirohydrochlorin. Precorrin 2 + NAD+ <=> Sirohydrochlorin + NADH + H+ (R03947, EC 1.3.1.76). Catalysed by precorrin-2 dehydrogenase: A361_13640, A361_15105.
8. Sirohydrochlorin <=> Siroheme. Siroheme + 2 H+ <=> Fe2+ + Sirohydrochlorin (R02864, EC 4.99.1.4). Catalysed by sirohydrochlorin ferrochelatase: A361_13645.

## Shikimate pathway, phosphoenolpyruvate + erythrose-4P => chorismate (module M00022, complete in this genome)
1. Phosphoenolpyruvate + D-Erythrose 4-phosphate <=> 2-Dehydro-3-deoxy-D-arabino-heptonate 7-phosphate. Phosphoenolpyruvate + D-Erythrose 4-phosphate + H2O <=> 2-Dehydro-3-deoxy-D-arabino-heptonate 7-phosphate + Orthophosphate (R01826, EC 2.5.1.54). Catalysed by 3-deoxy-7-phosphoheptulonate synthase / chorismate mutase: A361_22480.
2. 2-Dehydro-3-deoxy-D-arabino-heptonate 7-phosphate <=> 3-Dehydroquinate. 2-Dehydro-3-deoxy-D-arabino-heptonate 7-phosphate <=> 3-Dehydroquinate + Orthophosphate (R03083, EC 4.2.3.4). Catalysed by 3-dehydroquinate synthase: A361_19450.
3. 3-Dehydroquinate <=> 3-Dehydroshikimate. 3-Dehydroquinate <=> 3-Dehydroshikimate + H2O (R03084, EC 4.2.1.10). Catalysed by 3-dehydroquinate dehydratase II: A361_20270.
4. 3-Dehydroshikimate <=> Shikimate. Shikimate + NADP+ <=> 3-Dehydroshikimate + NADPH + H+ (R02413, EC 1.1.1.25). Catalysed by shikimate dehydrogenase: A361_21285.
5. Shikimate <=> Shikimate 3-phosphate. ATP + Shikimate <=> ADP + Shikimate 3-phosphate (R02412, EC 2.7.1.71). Catalysed by shikimate kinase: A361_20345.
6. Shikimate 3-phosphate <=> 5-O-(1-Carboxyvinyl)-3-phosphoshikimate. Phosphoenolpyruvate + Shikimate 3-phosphate <=> Orthophosphate + 5-O-(1-Carboxyvinyl)-3-phosphoshikimate (R03460, EC 2.5.1.19). Catalysed by 3-phosphoshikimate 1-carboxyvinyltransferase: A361_19430.
7. 5-O-(1-Carboxyvinyl)-3-phosphoshikimate <=> Chorismate. 5-O-(1-Carboxyvinyl)-3-phosphoshikimate <=> Chorismate + Orthophosphate (R01714, EC 4.2.3.5). Catalysed by chorismate synthase: A361_19455.

## Tryptophan biosynthesis, chorismate => tryptophan (module M00023, complete in this genome)
1. Chorismate <=> Anthranilate. Chorismate + Ammonia <=> Anthranilate + Pyruvate + H2O (R00985, EC 4.1.3.27). Catalysed by anthranilate synthase component I: A361_18190; anthranilate synthase component II: A361_18185. Alternatively: Chorismate + L-Glutamine <=> Anthranilate + Pyruvate + L-Glutamate (R00986, EC 4.1.3.27). Catalysed by anthranilate synthase component I: A361_18190; anthranilate synthase component II: A361_18185.
2. Anthranilate <=> N-(5-Phospho-D-ribosyl)anthranilate. N-(5-Phospho-D-ribosyl)anthranilate + Diphosphate <=> Anthranilate + 5-Phospho-alpha-D-ribose 1-diphosphate (R01073, EC 2.4.2.18). Catalysed by anthranilate phosphoribosyltransferase: A361_18180.
3. N-(5-Phospho-D-ribosyl)anthranilate <=> 1-(2-Carboxyphenylamino)-1-deoxy-D-ribulose 5-phosphate (R03509, EC 5.3.1.24). Catalysed by phosphoribosylanthranilate isomerase: A361_18170.
4. 1-(2-Carboxyphenylamino)-1-deoxy-D-ribulose 5-phosphate <=> Indoleglycerol phosphate. 1-(2-Carboxyphenylamino)-1-deoxy-D-ribulose 5-phosphate <=> Indoleglycerol phosphate + CO2 + H2O (R03508, EC 4.1.1.48). Catalysed by indole-3-glycerol phosphate synthase: A361_18175.
5. Indoleglycerol phosphate <=> L-Tryptophan. L-Serine + Indoleglycerol phosphate <=> L-Tryptophan + D-Glyceraldehyde 3-phosphate + H2O (R02722, EC 4.2.1.20). Catalysed by tryptophan synthase alpha chain: A361_18160; tryptophan synthase beta chain: A361_18165.

## Glyoxylate cycle (module M00012, complete in this genome)
1. Acetyl-CoA + Oxaloacetate <=> Citrate. Citrate + CoA <=> Acetyl-CoA + H2O + Oxaloacetate (R00351, EC 2.3.3.5). Catalysed by 2-methylcitrate synthase: A361_22185.
2. Citrate <=> cis-Aconitate. Citrate <=> cis-Aconitate + H2O (R01325, EC 4.2.1.3). Catalysed by aconitate hydratase A / 2-methylisocitrate dehydratase: A361_12235.
3. cis-Aconitate <=> Isocitrate. Isocitrate <=> cis-Aconitate + H2O (R01900, EC 4.2.1.3). Catalysed by aconitate hydratase A / 2-methylisocitrate dehydratase: A361_12235.
4. Isocitrate <=> Glyoxylate. Isocitrate <=> Succinate + Glyoxylate (R00479, EC 4.1.3.1). Catalysed by isocitrate/methylisocitrate lyase: A361_01965.
5. Acetyl-CoA + Glyoxylate <=> (S)-Malate. (S)-Malate + CoA <=> Acetyl-CoA + H2O + Glyoxylate (R00472, EC 2.3.3.9). Catalysed by malate synthase: A361_17860.
6. (S)-Malate <=> Oxaloacetate. (S)-Malate + NAD+ <=> Oxaloacetate + NADH + H+ (R00342, EC 1.1.1.37). Catalysed by malate dehydrogenase: A361_13765, A361_22175.

## Threonine biosynthesis, aspartate => homoserine => threonine (module M00018, complete in this genome)
1. L-Aspartate <=> 4-Phospho-L-aspartate. Reaction R00480 (A361_02195, A361_09990, A361_21955), as in step 1 of module M00527.
2. 4-Phospho-L-aspartate <=> L-Aspartate 4-semialdehyde. Reaction R02291 (A361_09985), as in step 2 of module M00527.
3. L-Aspartate 4-semialdehyde <=> L-Homoserine. L-Homoserine + NAD+ <=> L-Aspartate 4-semialdehyde + NADH + H+ (R01773, EC 1.1.1.3). Catalysed by homoserine dehydrogenase: A361_06425, A361_15525, A361_23755. Alternatively: L-Homoserine + NADP+ <=> L-Aspartate 4-semialdehyde + NADPH + H+ (R01775, EC 1.1.1.3). Catalysed by homoserine dehydrogenase: A361_06425, A361_15525, A361_23755.
4. L-Homoserine <=> O-Phospho-L-homoserine. ATP + L-Homoserine <=> ADP + O-Phospho-L-homoserine (R01771, EC 2.7.1.39). Catalysed by homoserine kinase: A361_23745.
5. O-Phospho-L-homoserine <=> L-Threonine. O-Phospho-L-homoserine + H2O <=> L-Threonine + Orthophosphate (R01466, EC 4.2.3.1). Catalysed by threonine synthase: A361_08390, A361_23750, A361_27725.

## Petrobactin biosynthesis, spermidine => petrobactin (module M01060, complete in this genome)
1. 3-Dehydroshikimate <=> 3,4-Dihydroxybenzoate. 3-Dehydroshikimate <=> 3,4-Dihydroxybenzoate + H2O (R01627, EC 4.2.1.118). Catalysed by 3-dehydroshikimate dehydratase: A361_02390.
2. 3,4-Dihydroxybenzoate => (3,4-Dihydroxybenzoyl)adenylate. ATP + 3,4-Dihydroxybenzoate <=> Diphosphate + (3,4-Dihydroxybenzoyl)adenylate (R12576, EC 6.2.1.62). Catalysed by 3,4-dihydroxybenzoate---[aryl-carrier protein] ligase: A361_02375.
3. (3,4-Dihydroxybenzoyl)adenylate => 3,4-Dihydroxybenzoyl-[aryl-carrier protein]. (3,4-Dihydroxybenzoyl)adenylate + Aryl-carrier protein <=> AMP + 3,4-Dihydroxybenzoyl-[aryl-carrier protein] (R12577, EC 6.2.1.62). Catalysed by 3,4-dihydroxybenzoate---[aryl-carrier protein] ligase: A361_02375.
4. New starting compound: Spermidine + Citrate => N-Citryl-spermidine. Spermidine + Citrate + ATP <=> N-Citryl-spermidine + AMP + Diphosphate (R12596, EC 6.3.2.-). Catalysed by spermidine-citrate ligase: A361_02365.
5. N-Citryl-spermidine => N8,N'8-Citryl-bis(spermidine). N-Citryl-spermidine + Spermidine + ATP <=> N8,N'8-Citryl-bis(spermidine) + AMP + Diphosphate (R12598, EC 6.3.2.-). Catalysed by 3,4-dihydroxybenzoyl-citryl-spermidine/N-citryl-spermidine--spermidine ligase: A361_02370.
6. N8,N'8-Citryl-bis(spermidine) => N1-(3,4-Dihydroxybenzoyl)-N8,N'8-citryl-bis(spermidine). N8,N'8-Citryl-bis(spermidine) + 3,4-Dihydroxybenzoyl-[aryl-carrier protein] <=> N1-(3,4-Dihydroxybenzoyl)-N8,N'8-citryl-bis(spermidine) + Aryl-carrier protein (R12600). Catalysed by petrobactin synthase: A361_02385.
7. From the product of step 4: N-Citryl-spermidine + 3,4-Dihydroxybenzoyl-[aryl-carrier protein] => N1-(3,4-Dihydroxybenzoyl)-N8-citryl spermidine. N-Citryl-spermidine + 3,4-Dihydroxybenzoyl-[aryl-carrier protein] <=> N1-(3,4-Dihydroxybenzoyl)-N8-citryl spermidine + Aryl-carrier protein (R12597). Catalysed by petrobactin synthase: A361_02385.
8. N1-(3,4-Dihydroxybenzoyl)-N8-citryl spermidine => N1-(3,4-Dihydroxybenzoyl)-N8,N'8-citryl-bis(spermidine). N1-(3,4-Dihydroxybenzoyl)-N8-citryl spermidine + Spermidine + ATP <=> N1-(3,4-Dihydroxybenzoyl)-N8,N'8-citryl-bis(spermidine) + AMP + Diphosphate (R12599, EC 6.3.2.-). Catalysed by 3,4-dihydroxybenzoyl-citryl-spermidine/N-citryl-spermidine--spermidine ligase: A361_02370.
9. N1-(3,4-Dihydroxybenzoyl)-N8,N'8-citryl-bis(spermidine) => Petrobactin. N1-(3,4-Dihydroxybenzoyl)-N8,N'8-citryl-bis(spermidine) + 3,4-Dihydroxybenzoyl-[aryl-carrier protein] <=> Petrobactin + Aryl-carrier protein (R12601). Catalysed by petrobactin synthase: A361_02385.

## Pantothenate biosynthesis, valine/L-aspartate => pantothenate (module M00119, complete in this genome)
1. L-Valine <=> 3-Methyl-2-oxobutanoic acid. Reaction R01214 (A361_12620), as in step 5 of module M00019.
2. 3-Methyl-2-oxobutanoic acid <=> 2-Dehydropantoate. 5,10-Methylenetetrahydrofolate + 3-Methyl-2-oxobutanoic acid + H2O <=> Tetrahydrofolate + 2-Dehydropantoate (R01226, EC 2.1.2.11). Catalysed by 3-methyl-2-oxobutanoate hydroxymethyltransferase: A361_19315.
3. 2-Dehydropantoate <=> (R)-Pantoate. (R)-Pantoate + NADP+ <=> 2-Dehydropantoate + NADPH + H+ (R02472, EC 1.1.1.169). Catalysed by 2-dehydropantoate 2-reductase: A361_05045, A361_09140.
4. New starting compound: L-Aspartate <=> beta-Alanine. L-Aspartate <=> beta-Alanine + CO2 (R00489, EC 4.1.1.11). Catalysed by aspartate 1-decarboxylase: A361_19305.
5. (R)-Pantoate + beta-Alanine <=> Pantothenate. ATP + (R)-Pantoate + beta-Alanine <=> AMP + Diphosphate + Pantothenate (R02473, EC 6.3.2.1). Catalysed by pantoate--beta-alanine ligase: A361_19310.

## Leucine biosynthesis, 2-oxoisovalerate => 2-oxoisocaproate (module M00432, complete in this genome)
1. 3-Methyl-2-oxobutanoic acid + Acetyl-CoA <=> alpha-Isopropylmalate. alpha-Isopropylmalate + CoA <=> Acetyl-CoA + 3-Methyl-2-oxobutanoic acid + H2O (R01213, EC 2.3.3.13). Catalysed by 2-isopropylmalate synthase: A361_21865.
2. alpha-Isopropylmalate <=> (2R,3S)-3-Isopropylmalate. alpha-Isopropylmalate <=> 2-Isopropylmaleate + H2O (R03968, EC 4.2.1.33). Catalysed by 3-isopropylmalate/(R)-2-methylmalate dehydratase large subunit: A361_13575, A361_21855; 3-isopropylmalate/(R)-2-methylmalate dehydratase small subunit: A361_13570, A361_21850. Then: (2R,3S)-3-Isopropylmalate <=> 2-Isopropylmaleate + H2O (R04001, EC 4.2.1.33). Catalysed by 3-isopropylmalate/(R)-2-methylmalate dehydratase large subunit: A361_13575, A361_21855; 3-isopropylmalate/(R)-2-methylmalate dehydratase small subunit: A361_13570, A361_21850.
3. (2R,3S)-3-Isopropylmalate => 4-Methyl-2-oxopentanoate. (2R,3S)-3-Isopropylmalate + NAD+ <=> (2S)-2-Isopropyl-3-oxosuccinate + NADH + H+ (R04426, EC 1.1.1.85). Catalysed by 3-isopropylmalate dehydrogenase: A361_21860. Then: 4-Methyl-2-oxopentanoate + CO2 <=> (2S)-2-Isopropyl-3-oxosuccinate (R01652). Non-enzymatic.

## C10-C20 isoprenoid biosynthesis, bacteria (module M00364, complete in this genome)
1. Dimethylallyl diphosphate + Isopentenyl diphosphate <=> Geranyl diphosphate. Dimethylallyl diphosphate + Isopentenyl diphosphate <=> Diphosphate + Geranyl diphosphate (R01658, EC 2.5.1.1). Catalysed by geranylgeranyl diphosphate synthase, type II: A361_20170.
